AGORA2 Escherichia coli P0299483 1: Glycerophospholipid metabolism (part 2 of 2)
Organism: Escherichia coli P0299483 1
190 reactions and 29 genes.

- CDP-1,2-dianteisoheptadecanoylglycerol (14-methyl-hexadecanoyl, anteiso-C17) + Glycerol 3-phosphate -> CMP + H+ + Phosphatidylglycerophosphate (14-methyl-hexadecanoyl, anteiso-C17) in the cytosol. anteisoheptadecanoyl-CDPdiacylglycerolsn-glycerol-3-phosphate 3-phosphatidyltransferase (EC 2.7.8.5), encoded by ECP02994831_RS08520 or ECP02994831_RS11205. MetaNetX MNXR28717.
- H2O + Phosphatidylglycerophosphate (14-methyl-hexadecanoyl, anteiso-C17) -> Phosphatidylglycerol (14-methyl-hexadecanoyl, anteiso-C17) + phosphate in the cytosol. anteisoheptadecanoyl-Phosphatidylglycerophosphate phosphohydrolase (EC 3.1.3.27), encoded by ECP02994831_RS03210 or ECP02994831_RS08005. MetaNetX MNXR28723.
- CDP-1,2-dianteisoheptadecanoylglycerol (14-methyl-hexadecanoyl, anteiso-C17) + L-serine -> CMP + H+ + Phosphatidylserine (14-methyl-hexadecanoyl, anteiso-C17) in the cytosol. anteisoheptadecanoyl-CDPdiacylglycerol-serine O-phosphatidyltransferase (EC 2.7.8.8), encoded by ECP02994831_RS15570. MetaNetX MNXR28684.
- H+ + Phosphatidylserine (14-methyl-hexadecanoyl, anteiso-C17) -> CO2 + Phosphatidylethanolamine (14-methyl-hexadecanoyl, anteiso-C17) in the cytosol. anteisoheptadecanoyl-phosphatidylserine decarboxylase (EC 4.1.1.65), encoded by ECP02994831_RS24450. MetaNetX MNXR28690.
- Glycerol 3-phosphate + H+ + fa1coa,Iso-C14:0 CoA Isotetradecanoyl-CoA -> 1-isotetradecanoyl-sn-glycerol 3-phosphate (12-methyl-tridecanoyl, iso-C14) + CoA in the cytosol. isotetradecanoyl-glycerol-3-phosphate O-acyltransferase (EC 2.3.1.15), encoded by ECP02994831_RS23625 or (ECP02994831_RS07015 and ECP02994831_RS18375). MetaNetX MNXR28664.
- 1-isotetradecanoyl-sn-glycerol 3-phosphate (12-methyl-tridecanoyl, iso-C14) + fa1coa,Iso-C14:0 CoA Isotetradecanoyl-CoA -> CoA + H+ + 1,2-diisotetradecanoyl-sn-glycerol 3-phosphate (12-methyl-tridecanoyl, iso-C14) in the cytosol. isotetradecanoyl-1-acylglycerol-3-phosphate O-acyltransferase (EC 2.3.1.51), encoded by ECP02994831_RS18170. MetaNetX MNXR28673.
- CTP + H+ + 1,2-diisotetradecanoyl-sn-glycerol 3-phosphate (12-methyl-tridecanoyl, iso-C14) -> CDP-1,2-diisotetradecanoylglycerol (12-methyl-tridecanoyl, iso-C14) + Diphosphate in the cytosol. isotetradecanoyl-phosphatidate cytidylyltransferase (EC 2.7.7.41), encoded by ECP02994831_RS08525 or ECP02994831_RS01970. MetaNetX MNXR80503.
- CDP-1,2-diisotetradecanoylglycerol (12-methyl-tridecanoyl, iso-C14) + Glycerol 3-phosphate -> CMP + H+ + Phosphatidylglycerophosphate (12-methyltridecanoyl, iso-C14) in the cytosol. isotetradecanoyl-CDPdiacylglycerolsn-glycerol-3-phosphate 3-phosphatidyltransferase (EC 2.7.8.5), encoded by ECP02994831_RS08520 or ECP02994831_RS11205. MetaNetX MNXR28718.
- H2O + Phosphatidylglycerophosphate (12-methyltridecanoyl, iso-C14) -> Phosphatidylglycerol (12-methyltridecanoyl, iso-C14) + phosphate in the cytosol. isotetradecanoyl-Phosphatidylglycerophosphate phosphohydrolase (EC 3.1.3.27), encoded by ECP02994831_RS03210 or ECP02994831_RS08005. MetaNetX MNXR28724.
- CDP-1,2-diisotetradecanoylglycerol (12-methyl-tridecanoyl, iso-C14) + L-serine -> CMP + H+ + Phosphatidylserine (12-methyl-tridecanoyl, iso-C14) in the cytosol. isotetradecanoyl-CDPdiacylglycerol-serine O-phosphatidyltransferase (EC 2.7.8.8), encoded by ECP02994831_RS15570. MetaNetX MNXR28685.
- H+ + Phosphatidylserine (12-methyl-tridecanoyl, iso-C14) -> CO2 + Phosphatidylethanolamine (12-methyl-tridecanoyl, iso-C14) in the cytosol. isotetradecanoyl-phosphatidylserine decarboxylase (EC 4.1.1.65), encoded by ECP02994831_RS24450. MetaNetX MNXR28691.
- Glycerol 3-phosphate + H+ + fa3coa,Iso-C15:0 CoA Isopentadecanoyl-CoA -> 1-isopentadecanoyl-sn-glycerol 3-phosphate (13-methyl-tetradecanoyl, iso-C15) + CoA in the cytosol. isopentadecanoyl-glycerol-3-phosphate O-acyltransferase (EC 2.3.1.15), encoded by ECP02994831_RS23625 or (ECP02994831_RS07015 and ECP02994831_RS18375). MetaNetX MNXR28665.
- 1-isopentadecanoyl-sn-glycerol 3-phosphate (13-methyl-tetradecanoyl, iso-C15) + fa3coa,Iso-C15:0 CoA Isopentadecanoyl-CoA -> CoA + H+ + 1,2-diisopentadecanoyl-sn-glycerol 3-phosphate (13-methyl-tetradecanoyl, iso-C15) in the cytosol. isopentadecanoyl-1-acylglycerol-3-phosphate O-acyltransferase (EC 2.3.1.51), encoded by ECP02994831_RS18170. MetaNetX MNXR28674.
- CTP + H+ + 1,2-diisopentadecanoyl-sn-glycerol 3-phosphate (13-methyl-tetradecanoyl, iso-C15) -> CDP-1,2-diisopentadecanoylglycerol (13-methyl-tetradecanoyl, iso-C15) + Diphosphate in the cytosol. isopentadecanoyl-phosphatidate cytidylyltransferase (EC 2.7.7.41), encoded by ECP02994831_RS08525 or ECP02994831_RS01970. MetaNetX MNXR80504.
- CDP-1,2-diisopentadecanoylglycerol (13-methyl-tetradecanoyl, iso-C15) + Glycerol 3-phosphate -> CMP + H+ + Phosphatidylglycerophosphate (13-methyltetradecanoyl, iso-C15) in the cytosol. isopentadecanoyl-CDPdiacylglycerolsn-glycerol-3-phosphate 3-phosphatidyltransferase (EC 2.7.8.5), encoded by ECP02994831_RS08520 or ECP02994831_RS11205. MetaNetX MNXR28719.
- H2O + Phosphatidylglycerophosphate (13-methyltetradecanoyl, iso-C15) -> Phosphatidylglycerol (13-methyltetradecanoyl, iso-C15) + phosphate in the cytosol. isopentadecanoyl-Phosphatidylglycerophosphate phosphohydrolase (EC 3.1.3.27), encoded by ECP02994831_RS03210 or ECP02994831_RS08005. MetaNetX MNXR28725.
- CDP-1,2-diisopentadecanoylglycerol (13-methyl-tetradecanoyl, iso-C15) + L-serine -> CMP + H+ + Phosphatidylserine (13-methyl-tetradecanoyl, iso-C15) in the cytosol. isopentadecanoyl-CDPdiacylglycerol-serine O-phosphatidyltransferase (EC 2.7.8.8), encoded by ECP02994831_RS15570. MetaNetX MNXR28686.
- H+ + Phosphatidylserine (13-methyl-tetradecanoyl, iso-C15) -> CO2 + Phosphatidylethanolamine (13-methyl-tetradecanoyl, iso-C15) in the cytosol. isopentadecanoyl-phosphatidylserine decarboxylase (EC 4.1.1.65), encoded by ECP02994831_RS24450. MetaNetX MNXR28692.
- Glycerol 3-phosphate + H+ + fa6coa,Iso-C16:0 CoA Isohexadecanoyl-CoA -> 1-isohexadecanoyl-sn-glycerol 3-phosphate (14-methyl-pentadecanoyl, iso-C16) + CoA in the cytosol. isohexadecanoyl-glycerol-3-phosphate O-acyltransferase (EC 2.3.1.15), encoded by ECP02994831_RS23625 or (ECP02994831_RS07015 and ECP02994831_RS18375). MetaNetX MNXR28667.
- 1-isohexadecanoyl-sn-glycerol 3-phosphate (14-methyl-pentadecanoyl, iso-C16) + fa6coa,Iso-C16:0 CoA Isohexadecanoyl-CoA -> CoA + H+ + 1,2-diisohexadecanoyl-sn-glycerol 3-phosphate (14-methyl-pentadecanoyl, iso-C16) in the cytosol. isohexadecanoyl-1-acylglycerol-3-phosphate O-acyltransferase (EC 2.3.1.51), encoded by ECP02994831_RS18170. MetaNetX MNXR28676.
- CTP + H+ + 1,2-diisohexadecanoyl-sn-glycerol 3-phosphate (14-methyl-pentadecanoyl, iso-C16) -> CDP-1,2-diisohexadecanoylglycerol (14-methyl-pentadecanoyl, iso-C16) + Diphosphate in the cytosol. isohexadecanoyl-phosphatidate cytidylyltransferase (EC 2.7.7.41), encoded by ECP02994831_RS01970 or ECP02994831_RS08525. MetaNetX MNXR80506.
- CDP-1,2-diisohexadecanoylglycerol (14-methyl-pentadecanoyl, iso-C16) + Glycerol 3-phosphate -> CMP + H+ + Phosphatidylglycerophosphate (14-methylpentadecanoyl, iso-C16) in the cytosol. isohexadecanoyl-CDPdiacylglycerolsn-glycerol-3-phosphate 3-phosphatidyltransferase (EC 2.7.8.5), encoded by ECP02994831_RS11205 or ECP02994831_RS08520. MetaNetX MNXR28721.
- H2O + Phosphatidylglycerophosphate (14-methylpentadecanoyl, iso-C16) -> Phosphatidylglycerol (14-methylpentadecanoyl, iso-C16) + phosphate in the cytosol. isohexadecanoyl-Phosphatidylglycerophosphate phosphohydrolase (EC 3.1.3.27), encoded by ECP02994831_RS03210 or ECP02994831_RS08005. MetaNetX MNXR28727.
- CDP-1,2-diisohexadecanoylglycerol (14-methyl-pentadecanoyl, iso-C16) + L-serine -> CMP + H+ + Phosphatidylserine (14-methyl-pentadecanoyl, iso-C16) in the cytosol. isohexadecanoyl-CDPdiacylglycerol-serine O-phosphatidyltransferase (EC 2.7.8.8), encoded by ECP02994831_RS15570. MetaNetX MNXR28688.
- H+ + Phosphatidylserine (14-methyl-pentadecanoyl, iso-C16) -> CO2 + Phosphatidylethanolamine (14-methyl-pentadecanoyl, iso-C16) in the cytosol. isohexadecanoyl-phosphatidylserine decarboxylase (EC 4.1.1.65), encoded by ECP02994831_RS24450. MetaNetX MNXR28694.
- Glycerol 3-phosphate + fa11coa, Iso-C17:0 CoA Isoheptadecanoyl-CoA -> 1-isoheptadecanoyl-sn-glycerol 3-phosphate (15-methyl-hexadecanoyl, iso-C17) + CoA in the cytosol. isoheptadecanoyl-glycerol-3-phosphate O-acyltransferase (EC 2.3.1.15), encoded by ECP02994831_RS23625 or (ECP02994831_RS18375 and ECP02994831_RS07015). MetaNetX MNXR28662.
- 1-isoheptadecanoyl-sn-glycerol 3-phosphate (15-methyl-hexadecanoyl, iso-C17) + fa11coa, Iso-C17:0 CoA Isoheptadecanoyl-CoA -> CoA + 1,2-diisoheptadecanoyl-sn-glycerol 3-phosphate (15-methyl-hexadecanoyl, iso-C17) in the cytosol. isoheptadecanoyl-1-acylglycerol-3-phosphate O-acyltransferase (EC 2.3.1.51), encoded by ECP02994831_RS18170. MetaNetX MNXR28672.
- CTP + H+ + 1,2-diisoheptadecanoyl-sn-glycerol 3-phosphate (15-methyl-hexadecanoyl, iso-C17) -> CDP-1,2-diisoheptadecanoylglycerol (15-methyl-hexadecanoyl, iso-C17) + Diphosphate in the cytosol. isoheptadecanoyl-phosphatidate cytidylyltransferase (EC 2.7.7.41), encoded by ECP02994831_RS08525 or ECP02994831_RS01970. MetaNetX MNXR80501.
- CDP-1,2-diisoheptadecanoylglycerol (15-methyl-hexadecanoyl, iso-C17) + Glycerol 3-phosphate -> CMP + H+ + Phosphatidylglycerophosphate (15-methyl-hexadecanoyl, iso-C17) in the cytosol. isoheptadecanoyl-CDPdiacylglycerolsn-glycerol-3-phosphate 3-phosphatidyltransferase (EC 2.7.8.5), encoded by ECP02994831_RS11205 or ECP02994831_RS08520. MetaNetX MNXR28716.
- H2O + Phosphatidylglycerophosphate (15-methyl-hexadecanoyl, iso-C17) -> Phosphatidylglycerol (15-methyl-hexadecanoyl, iso-C17) + phosphate in the cytosol. isoheptadecanoyl-Phosphatidylglycerophosphate phosphohydrolase (EC 3.1.3.27), encoded by ECP02994831_RS03210 or ECP02994831_RS08005. MetaNetX MNXR28722.
- CDP-1,2-diisoheptadecanoylglycerol (15-methyl-hexadecanoyl, iso-C17) + L-serine -> CMP + H+ + Phosphatidylserine (15-methyl-hexadecanoyl, iso-C17) in the cytosol. isoheptadecanoyl-CDPdiacylglycerol-serine O-phosphatidyltransferase (EC 2.7.8.8), encoded by ECP02994831_RS15570. MetaNetX MNXR28683.
- H+ + Phosphatidylserine (15-methyl-hexadecanoyl, iso-C17) -> CO2 + Phosphatidylethanolamine (15-methyl-hexadecanoyl, iso-C17) in the cytosol. isoheptadecanoyl-phosphatidylserine decarboxylase (EC 4.1.1.65), encoded by ECP02994831_RS24450. MetaNetX MNXR28689.
- Glycerol 3-phosphate + NAD+ <-> Dihydroxyacetone phosphate + H+ + NADH in the cytosol. Glycerol-3-Phosphate Dehydrogenase (NAD) (EC 1.1.1.94), encoded by ECP02994831_RS21245. MetaNetX MNXR2438.
- Dihydroxyacetone phosphate + H2O -> glycerone + phosphate in the cytosol. Alkaline Phosphatase (EC 3.1.3.1), encoded by ECP02994831_RS03030. MetaNetX MNXR662.
- Glycerol 3-phosphate + NADP+ -> Dihydroxyacetone phosphate + H+ + NADPH in the cytosol. glycerol-3-phosphate dehydrogenase (NADP) (EC 1.1.1.94), encoded by ECP02994831_RS21245. Rhea 11099; KEGG R00844; MetaNetX MNXR99877.
- Glycerol 3-phosphate + Ubiquinone-8 -> Dihydroxyacetone phosphate + Ubiquinol-8 in the cytosol. glycerol-3-phosphate dehydrogenase (ubiquinone-8) (EC 1.1.99.5), encoded by ECP02994831_RS20200 or (ECP02994831_RS13010 and ECP02994831_RS13005). MetaNetX MNXR69074.
- Glycerol 3-phosphate + Menaquinone 8 -> Dihydroxyacetone phosphate + Menaquinol 8 in the cytosol. glycerol-3-phosphate dehydrogenase (menaquinone-8) (EC 1.1.99.5), encoded by ECP02994831_RS20200 or (ECP02994831_RS13005 and ECP02994831_RS13010). MetaNetX MNXR26706.
- 2-Demethylmenaquinone 8 + Glycerol 3-phosphate -> 2-Demethylmenaquinol 8 + Dihydroxyacetone phosphate in the cytosol. glycerol-3-phosphate dehydrogenase (demethylmenaquinone-8) (EC 1.1.99.5), encoded by ECP02994831_RS20200 or (ECP02994831_RS13005 and ECP02994831_RS13010). MetaNetX MNXR69075.
- FAD + Glycerol 3-phosphate -> Dihydroxyacetone phosphate + FADH2 in the cytosol. glycerol 3 phosphate dehydrogenase FAD irreversible, encoded by ECP02994831_RS13010 or ECP02994831_RS20200 or ECP02994831_RS13005.
- CDP-1,2-ditetradecanoylglycerol + L-serine -> CMP + H+ + phosphatidylserine (ditetradecanoyl, n-C14:0) in the cytosol. Phosphatidylserine syntase (n-C14:0) (EC 2.7.8.8), encoded by ECP02994831_RS15570. MetaNetX MNXR69813.
- H+ + phosphatidylserine (ditetradecanoyl, n-C14:0) -> CO2 + phosphatidylethanolamine (ditetradecanoyl, n-C14:0) in the cytosol. Phosphatidylserine decarboxylase (n-C14:0) (EC 4.1.1.65), encoded by ECP02994831_RS24450. MetaNetX MNXR69802.
- ATP + CoA + Pimelate -> AMP + Pimeloyl-CoA + Diphosphate in the cytosol. 6-carboxyhexanoate-CoA ligase (EC 6.2.1.14), no gene assigned. MetaNetX MNXR1141.
- 1,2-Diacyl-sn-glycerol (didodecanoyl, n-C12:0) + ATP -> ADP + H+ + 1,2-didodecanoyl-sn-glycerol 3-phosphate in the cytosol. diacylglycerol kinase (n-C12:0) (EC 2.7.1.107), encoded by ECP02994831_RS23630. MetaNetX MNXR94179.
- 1,2-Diacyl-sn-glycerol (ditetradecanoyl, n-C14:0) + ATP -> ADP + H+ + 1,2-ditetradecanoyl-sn-glycerol 3-phosphate in the cytosol. diacylglycerol kinase (n-C14:0) (EC 2.7.1.107), encoded by ECP02994831_RS23630. MetaNetX MNXR94180.
- 1,2-Diacyl-sn-glycerol (ditetradec-7-enoyl, n-C14:1) + ATP -> ADP + H+ + 1,2-ditetradec-7-enoyl-sn-glycerol 3-phosphate in the cytosol. diacylglycerol kinase (n-C14:1) (EC 2.7.1.107), encoded by ECP02994831_RS23630. MetaNetX MNXR94181.
- 1,2-Diacyl-sn-glycerol (dihexadecanoyl, n-C16:0) + ATP -> ADP + H+ + 1,2-dihexadecanoyl-sn-glycerol 3-phosphate in the cytosol. diacylglycerol kinase (n-C16:0) (EC 2.7.1.107), encoded by ECP02994831_RS23630. MetaNetX MNXR82117.
- 1,2-Diacyl-sn-glycerol (dihexadec-9-enoyl, n-C16:1) + ATP -> ADP + H+ + 1,2-dihexadec-9-enoyl-sn-glycerol 3-phosphate in the cytosol. diacylglycerol kinase (n-C16:1) (EC 2.7.1.107), encoded by ECP02994831_RS23630. MetaNetX MNXR94182.
- 1,2-Diacyl-sn-glycerol (dioctadecanoyl, n-C18:0) + ATP -> ADP + H+ + 1,2-dioctadecanoyl-sn-glycerol 3-phosphate in the cytosol. diacylglycerol kinase (n-C18:0) (EC 2.7.1.107), encoded by ECP02994831_RS23630. MetaNetX MNXR94183.
- 1,2-Diacyl-sn-glycerol (dioctadec-11-enoyl, n-C18:1) + ATP -> ADP + H+ + 1,2-dioctadec-11-enoyl-sn-glycerol 3-phosphate in the cytosol. diacylglycerol kinase (n-C18:1) (EC 2.7.1.107), encoded by ECP02994831_RS23630. MetaNetX MNXR94184.
- sn-Glycero-3-phosphocholine + H2O -> Choline + Glycerol 3-phosphate + H+ in the cytosol. Glycerophosphodiester Phosphodiesterase (Glycerophosphocholine) (EC 3.1.4.2, 3.1.4.46), encoded by ECP02994831_RS20315 or ECP02994831_RS12995. Rhea 16064; KEGG R01030; MetaNetX MNXR100410.
- 1,2-Dianteisoheptadecanoyl-sn-glycerol + ATP -> ADP + H+ + 1,2-dianteisoheptadecanoyl-sn-glycerol 3-phosphate (14-methyl-hexadecanoyl, anteiso-C17) in the cytosol. anteisoheptadecanoyl-Diacylglycerol kinase (EC 2.7.1.107), encoded by ECP02994831_RS23630. MetaNetX MNXR28711.
- 1,2-Dianteisopentadecanoyl-sn-glycerol + ATP -> ADP + H+ + 1,2-dianteisopentadecanoyl-sn-glycerol 3-phosphate (12-methyl-tetradecanoyl, anteiso-C15) in the cytosol. anteisopentadecanoyl-Diacylglycerol kinase (EC 2.7.1.107), encoded by ECP02994831_RS23630. MetaNetX MNXR28714.
- 1,2-Diisoheptadecanoyl-sn-glycerol + ATP -> ADP + H+ + 1,2-diisoheptadecanoyl-sn-glycerol 3-phosphate (15-methyl-hexadecanoyl, iso-C17) in the cytosol. isoheptadecanoyl-Diacylglycerol kinase (EC 2.7.1.107), encoded by ECP02994831_RS23630. MetaNetX MNXR28710.
- 1,2-Diisohexadecanoyl-sn-glycerol + ATP -> ADP + H+ + 1,2-diisohexadecanoyl-sn-glycerol 3-phosphate (14-methyl-pentadecanoyl, iso-C16) in the cytosol. isohexadecanoyl-Diacylglycerol kinase (EC 2.7.1.107), encoded by ECP02994831_RS23630. MetaNetX MNXR28715.
- 1,2-Diisopentadecanoyl-sn-glycerol + ATP -> ADP + H+ + 1,2-diisopentadecanoyl-sn-glycerol 3-phosphate (13-methyl-tetradecanoyl, iso-C15) in the cytosol. isopentadecanoyl-Diacylglycerol kinase (EC 2.7.1.107), encoded by ECP02994831_RS23630. MetaNetX MNXR28713.
- 1,2-Diisotetradecanoyl-sn-glycerol + ATP -> ADP + H+ + 1,2-diisotetradecanoyl-sn-glycerol 3-phosphate (12-methyl-tridecanoyl, iso-C14) in the cytosol. isotetradecanoyl-Diacylglycerol kinase (EC 2.7.1.107), encoded by ECP02994831_RS23630. MetaNetX MNXR28712.
- 1-Acyl-sn-glycero-3-phosphoethanolamine (n-C12:0) + H2O -> laurate + sn-Glycero-3-phosphoethanolamine + H+ in the cytosol. Lysophospholipase L1 (2-acylglycerophosphoethanolamine, n-C12:0) (EC 3.1.1.5), encoded by ECP02994831_RS22640. MetaNetX MNXR94194.
- sn-Glycero-3-phosphoethanolamine + H2O -> Ethanolamine + Glycerol 3-phosphate + H+ in the cytosol. Glycerophosphodiester phosphodiesterase (Glycerophosphoethanolamine) (EC 3.1.4.46), encoded by ECP02994831_RS20315 or ECP02994831_RS12995. MetaNetX MNXR2803.
- 1-Acyl-sn-glycero-3-phosphoethanolamine (n-C14:0) + H2O -> sn-Glycero-3-phosphoethanolamine + H+ + tetradecanoate (n-C14:0) in the cytosol. Lysophospholipase L1 (2-acylglycerophosphoethanolamine, n-C14:0) (EC 3.1.1.5), encoded by ECP02994831_RS22640. MetaNetX MNXR3277.
- 1-Acyl-sn-glycero-3-phosphoethanolamine (n-C14:1) + H2O -> sn-Glycero-3-phosphoethanolamine + H+ + tetradecenoate (n-C14:1) in the cytosol. Lysophospholipase L1 (2-acylglycerophosphoethanolamine, n-C14:1) (EC 3.1.1.5), encoded by ECP02994831_RS22640. MetaNetX MNXR94195.
- 1-Acyl-sn-glycero-3-phosphoethanolamine (n-C16:0) + H2O -> sn-Glycero-3-phosphoethanolamine + H+ + Hexadecanoate (n-C16:0) in the cytosol. Lysophospholipase L1 (2-acylglycerophosphoethanolamine, n-C16:0) (EC 3.1.1.5), encoded by ECP02994831_RS22640. MetaNetX MNXR3279.
- 1-Acyl-sn-glycero-3-phosphoethanolamine (n-C16:1) + H2O -> sn-Glycero-3-phosphoethanolamine + H+ + Hexadecenoate (n-C16:1) in the cytosol. Lysophospholipase L1 (2-acylglycerophosphoethanolamine, n-C16:1) (EC 3.1.1.5), encoded by ECP02994831_RS22640. MetaNetX MNXR94196.
- 1-Acyl-sn-glycero-3-phosphoethanolamine (n-C18:0) + H2O -> sn-Glycero-3-phosphoethanolamine + H+ + octadecanoate (n-C18:0) in the cytosol. Lysophospholipase L1 (2-acylglycerophosphoethanolamine, n-C18:0) (EC 3.1.1.5), encoded by ECP02994831_RS22640. MetaNetX MNXR80382.
- 1-Acyl-sn-glycero-3-phosphoethanolamine (n-C18:1) + H2O -> sn-Glycero-3-phosphoethanolamine + H+ + octadecenoate (n-C18:1) in the cytosol. Lysophospholipase L1 (2-acylglycerophosphoethanolamine, n-C18:1) (EC 3.1.1.5), encoded by ECP02994831_RS22640. MetaNetX MNXR80383.
- 1-Acyl-sn-glycero-3-phosphoglycerol (n-C12:0) + H2O -> laurate + Glycerophosphoglycerol + H+ in the cytosol. Lysophospholipase L1 (2-acylglycerophosphoglycerol, n-C12:0) (EC 3.1.1.5), encoded by ECP02994831_RS22640. MetaNetX MNXR94197.
- Glycerophosphoglycerol + H2O -> Glycerol 3-phosphate + Glycerol + H+ in the cytosol. Glycerophosphodiester phosphodiesterase (Glycerophosphoglycerol) (EC 3.1.4.46), encoded by ECP02994831_RS20315 or ECP02994831_RS12995. MetaNetX MNXR69183.
- 1-Acyl-sn-glycero-3-phosphoglycerol (n-C14:0) + H2O -> Glycerophosphoglycerol + H+ + tetradecanoate (n-C14:0) in the cytosol. Lysophospholipase L1 (2-acylglycerophosphoglycerol, n-C14:0) (EC 3.1.1.5), encoded by ECP02994831_RS22640. MetaNetX MNXR94198.
- 1-Acyl-sn-glycero-3-phosphoglycerol (n-C14:1) + H2O -> Glycerophosphoglycerol + H+ + tetradecenoate (n-C14:1) in the cytosol. Lysophospholipase L1 (2-acylglycerophosphoglycerol, n-C14:1) (EC 3.1.1.5), encoded by ECP02994831_RS22640. MetaNetX MNXR94199.
- 1-Acyl-sn-glycero-3-phosphoglycerol (n-C16:0) + H2O -> Glycerophosphoglycerol + H+ + Hexadecanoate (n-C16:0) in the cytosol. Lysophospholipase L1 (2-acylglycerophosphoglycerol, n-C16:0) (EC 3.1.1.5), encoded by ECP02994831_RS22640. MetaNetX MNXR94200.
- 1-Acyl-sn-glycero-3-phosphoglycerol (n-C16:1) + H2O -> Glycerophosphoglycerol + H+ + Hexadecenoate (n-C16:1) in the cytosol. Lysophospholipase L1 (2-acylglycerophosphoglycerol, n-C16:1) (EC 3.1.1.5), encoded by ECP02994831_RS22640. MetaNetX MNXR94201.
- 1-Acyl-sn-glycero-3-phosphoglycerol (n-C18:0) + H2O -> Glycerophosphoglycerol + H+ + octadecanoate (n-C18:0) in the cytosol. Lysophospholipase L1 (2-acylglycerophosphoglycerol, n-C18:0) (EC 3.1.1.5), encoded by ECP02994831_RS22640. MetaNetX MNXR94202.
- 1-Acyl-sn-glycero-3-phosphoglycerol (n-C18:1) + H2O -> Glycerophosphoglycerol + H+ + octadecenoate (n-C18:1) in the cytosol. Lysophospholipase L1 (2-acylglycerophosphoglycerol, n-C18:1) (EC 3.1.1.5), encoded by ECP02994831_RS22640. MetaNetX MNXR69346.
- 2-dodecanoyl-sn-glycerol 3-phosphate + H2O -> laurate + Glycerol 3-phosphate + 2 H+ in the cytosol. Lysophospholipase L2 (2-acylglycerophosphotidate, n-C12:0) (EC 3.1.1.5), encoded by ECP02994831_RS22640. MetaNetX MNXR69347.
- 2-tetradecanoyl-sn-glycerol 3-phosphate + H2O -> Glycerol 3-phosphate + 2 H+ + tetradecanoate (n-C14:0) in the cytosol. Lysophospholipase L2 (2-acylglycerophosphotidate, n-C14:0) (EC 3.1.1.5), encoded by ECP02994831_RS22640. MetaNetX MNXR69348.
- 2-tetradec-7-enoyl-sn-glycerol 3-phosphate + H2O -> Glycerol 3-phosphate + 2 H+ + tetradecenoate (n-C14:1) in the cytosol. Lysophospholipase L2 (2-acylglycerophosphotidate, n-C14:1) (EC 3.1.1.5), encoded by ECP02994831_RS22640. MetaNetX MNXR69349.
- 2-hexadecanoyl-sn-glycerol 3-phosphate + H2O -> Glycerol 3-phosphate + 2 H+ + Hexadecanoate (n-C16:0) in the cytosol. Lysophospholipase L2 (2-acylglycerophosphotidate, n-C16:0) (EC 3.1.1.5), encoded by ECP02994831_RS22640. MetaNetX MNXR83224.
- 2-hexadec-9-enoyl-sn-glycerol 3-phosphate + H2O -> Glycerol 3-phosphate + 2 H+ + Hexadecenoate (n-C16:1) in the cytosol. Lysophospholipase L2 (2-acylglycerophosphotidate, n-C16:1) (EC 3.1.1.5), encoded by ECP02994831_RS22640. MetaNetX MNXR80385.
- 2-octadecanoyl-sn-glycerol 3-phosphate + H2O -> Glycerol 3-phosphate + 2 H+ + octadecanoate (n-C18:0) in the cytosol. Lysophospholipase L2 (2-acylglycerophosphotidate, n-C18:0) (EC 3.1.1.5), encoded by ECP02994831_RS22640. MetaNetX MNXR83225.
- 2-octadec-11-enoyl-sn-glycerol 3-phosphate + H2O -> Glycerol 3-phosphate + 2 H+ + octadecenoate (n-C18:1) in the cytosol. Lysophospholipase L2 (2-acylglycerophosphotidate, n-C18:1) (EC 3.1.1.5), encoded by ECP02994831_RS22640. MetaNetX MNXR69352.
- 2-Acyl-sn-glycero-3-phosphoethanolamine (n-C12:0) + H2O -> laurate + sn-Glycero-3-phosphoethanolamine + H+ in the cytosol. Lysophospholipase L2 (2-acylglycerophosphoethanolamine, n-C12:0) (EC 3.1.1.5), encoded by ECP02994831_RS22640. MetaNetX MNXR94217.
- 2-Acyl-sn-glycero-3-phosphoethanolamine (n-C14:0) + H2O -> sn-Glycero-3-phosphoethanolamine + H+ + tetradecanoate (n-C14:0) in the cytosol. Lysophospholipase L2 (2-acylglycerophosphoethanolamine, n-C14:0) (EC 3.1.1.5), encoded by ECP02994831_RS22640. MetaNetX MNXR3312.
- 2-Acyl-sn-glycero-3-phosphoethanolamine (n-C14:1) + H2O -> sn-Glycero-3-phosphoethanolamine + H+ + tetradecenoate (n-C14:1) in the cytosol. Lysophospholipase L2 (2-acylglycerophosphoethanolamine, n-C14:1) (EC 3.1.1.5), encoded by ECP02994831_RS22640. MetaNetX MNXR94218.
- 2-Acyl-sn-glycero-3-phosphoethanolamine (n-C16:0) + H2O -> sn-Glycero-3-phosphoethanolamine + H+ + Hexadecanoate (n-C16:0) in the cytosol. Lysophospholipase L2 (2-acylglycerophosphoethanolamine, n-C16:0) (EC 3.1.1.5), encoded by ECP02994831_RS22640. MetaNetX MNXR69370.
- 2-Acyl-sn-glycero-3-phosphoethanolamine (n-C16:1) + H2O -> sn-Glycero-3-phosphoethanolamine + H+ + Hexadecenoate (n-C16:1) in the cytosol. Lysophospholipase L2 (2-acylglycerophosphoethanolamine, n-C16:1) (EC 3.1.1.5), encoded by ECP02994831_RS22640. MetaNetX MNXR94219.
- 2-Acyl-sn-glycero-3-phosphoethanolamine (n-C18:0) + H2O -> sn-Glycero-3-phosphoethanolamine + H+ + octadecanoate (n-C18:0) in the cytosol. Lysophospholipase L2 (2-acylglycerophosphoethanolamine, n-C18:0) (EC 3.1.1.5), encoded by ECP02994831_RS22640. MetaNetX MNXR69371.
- 2-Acyl-sn-glycero-3-phosphoethanolamine (n-C18:1) + H2O -> sn-Glycero-3-phosphoethanolamine + H+ + octadecenoate (n-C18:1) in the cytosol. Lysophospholipase L2 (2-acylglycerophosphoethanolamine, n-C18:1) (EC 3.1.1.5), encoded by ECP02994831_RS22640. MetaNetX MNXR94220.
- 2-Acyl-sn-glycero-3-phosphoglycerol (n-C12:0) + H2O -> laurate + Glycerophosphoglycerol + H+ in the cytosol. Lysophospholipase L2 (2-acylglycerophosphoglycerol, n-C12:0) (EC 3.1.1.5), encoded by ECP02994831_RS22640. MetaNetX MNXR94221.
- 2-Acyl-sn-glycero-3-phosphoglycerol (n-C14:0) + H2O -> Glycerophosphoglycerol + H+ + tetradecanoate (n-C14:0) in the cytosol. Lysophospholipase L2 (2-acylglycerophosphoglycerol, n-C14:0) (EC 3.1.1.5), encoded by ECP02994831_RS22640. MetaNetX MNXR94222.
- 2-Acyl-sn-glycero-3-phosphoglycerol (n-C14:1) + H2O -> Glycerophosphoglycerol + H+ + tetradecenoate (n-C14:1) in the cytosol. Lysophospholipase L2 (2-acylglycerophosphoglycerol, n-C14:1) (EC 3.1.1.5), encoded by ECP02994831_RS22640. MetaNetX MNXR94223.
- 2-Acyl-sn-glycero-3-phosphoglycerol (n-C16:0) + H2O -> Glycerophosphoglycerol + H+ + Hexadecanoate (n-C16:0) in the cytosol. Lysophospholipase L2 (2-acylglycerophosphoglycerol, n-C16:0) (EC 3.1.1.5), encoded by ECP02994831_RS22640. MetaNetX MNXR94224.
- 2-Acyl-sn-glycero-3-phosphoglycerol (n-C16:1) + H2O -> Glycerophosphoglycerol + H+ + Hexadecenoate (n-C16:1) in the cytosol. Lysophospholipase L2 (2-acylglycerophosphoglycerol, n-C16:1) (EC 3.1.1.5), encoded by ECP02994831_RS22640. MetaNetX MNXR94225.
- 2-Acyl-sn-glycero-3-phosphoglycerol (n-C18:0) + H2O -> Glycerophosphoglycerol + H+ + octadecanoate (n-C18:0) in the cytosol. Lysophospholipase L2 (2-acylglycerophosphoglycerol, n-C18:0) (EC 3.1.1.5), encoded by ECP02994831_RS22640. MetaNetX MNXR94226.
- 2-Acyl-sn-glycero-3-phosphoglycerol (n-C18:1) + H2O -> Glycerophosphoglycerol + H+ + octadecenoate (n-C18:1) in the cytosol. Lysophospholipase L2 (2-acylglycerophosphoglycerol, n-C18:1) (EC 3.1.1.5), encoded by ECP02994831_RS22640. MetaNetX MNXR94227.